NAD biosynthesis from 2-amino-3-carboxymuconate semialdehyde in Phytophthora infestans
Subsystem of phaeogem Phytophthora infestans, a genome-scale metabolic model of Phytophthora infestans. It holds 4 reactions and 7 genes.

1. rxn02989 (RXN-5721)
   2-amino-3-carboxymuconate-6-semialdehyde -> quinolinate + H2O + H+  (cytosol)

2. Nicotinate-nucleotide:pyrophosphate phosphoribosyltransferase (QUINOPRIBOTRANS-RXN)
   5-phospho-α-D-ribose 1-diphosphate + quinolinate + 2 H+ -> β-nicotinate D-ribonucleotide + diphosphate + CO2  (cytosol)
   Genes: (PITG_19932T0) or (PITG_13991T0) or (PITG_16480T0)

3. ATP:nicotinamide-nucleotide adenylyltransferase (NICONUCADENYLYLTRAN-RXN)
   β-nicotinate D-ribonucleotide + ATP + H+ -> nicotinate adenine dinucleotide + diphosphate  (cytosol)
   Genes: (PITG_06147T0) or (PITG_03916T0) or (PITG_01297T0)

4. Deamido-NAD+:L-glutamine amido-ligase (AMP-forming) (NAD-SYNTH-GLN-RXN)
   ATP + nicotinate adenine dinucleotide + L-glutamine + H2O -> diphosphate + NAD+ + H+ + L-glutamate + AMP  (cytosol)
   Genes: PITG_05520T0

Genes: PITG_05520T0, PITG_06147T0, PITG_03916T0, PITG_01297T0, PITG_19932T0, PITG_13991T0, PITG_16480T0